lysine synthesis in Arabidopsis thaliana
Subsystem of Model Exported from COBRA Toolbox (emilpaulitz/PCM), a genome-scale metabolic model of Arabidopsis thaliana. It holds 3 reactions and 6 genes.

reaction | equation | compartment | EC | gene rule | PMID
Tetrahydrodipicolinate synthase | Pyruvate + Aspartate 4-semialdehyde → H2O, water + H+, proton + (2S,4S)-4-Hydroxy-2,3,4,5-tetrahydrodipicolinate | chloroplast | 4.3.3.7 | - | -
DAP aminotransferase | H2O, water + Glutamate + H+, proton + 2,3,4,5-Tetrahydrodipicolinate → alpha-Ketoglutarate, 2-Oxoglutarate + Diaminopimelate | chloroplast | 2.6.1.83 | LOC115704142 or lcl_NC_044370.1_prot_XP_030487221.1_1515 | -
DAP decarboxylase | H+, proton + meso-Diaminopimelate → CO2, carbon dioxide + Lysine | chloroplast | 4.1.1.20 | LOC115706734 or LOC115706735 or lcl_NC_044371.1_prot_XP_030490317.1_894 or lcl_NC_044371.1_prot_XP_030490318.1_902 | -

Genes: LOC115704142, lcl_NC_044370.1_prot_XP_030487221.1_1515, LOC115706734, LOC115706735, lcl_NC_044371.1_prot_XP_030490317.1_894, lcl_NC_044371.1_prot_XP_030490318.1_902